# RNA polymerase - Chlamydia muridarum Nigg CM972
KEGG pathway cmur03020
Organism: Chlamydia muridarum Nigg CM972 (Prokaryotes > Bacteria > Chlamydiota > Chlamydia)
The steps and any description are KEGG's general ones. This genome's genes are matched to them by orthology.
Class: Genetic Information Processing > Transcription

Genes:
  Y015_03095: DNA-directed RNA polymerase subunit beta [K03043; EC 2.7.7.6]
  Y015_03090: DNA-directed RNA polymerase subunit beta' [K03046; EC 2.7.7.6]
  Y015_04210: DNA-directed RNA polymerase subunit alpha [K03040; EC 2.7.7.6]
